Pathway: Biosynthesis of secondary metabolites - Candidatus Portiera aleyrodidarum TV-BCN
KEGG pathway plb01110
Organism: Candidatus Portiera aleyrodidarum TV-BCN (Prokaryotes > Bacteria > other Gammaproteobacteria > Portiera)
Genes are placed on KEGG's reference pathway by orthology. The organism may not use every step.
Class: Pathway map

Shikimate pathway, phosphoenolpyruvate + erythrose-4P => chorismate (module M00022, complete in this genome)
(1) Phosphoenolpyruvate + D-Erythrose 4-phosphate <=> 2-Dehydro-3-deoxy-D-arabino-heptonate 7-phosphate. Phosphoenolpyruvate + D-Erythrose 4-phosphate + H2O <=> 2-Dehydro-3-deoxy-D-arabino-heptonate 7-phosphate + Orthophosphate (R01826, EC 2.5.1.54). Catalysed by 3-deoxy-7-phosphoheptulonate synthase: aroF (PTV_027).
(2) 2-Dehydro-3-deoxy-D-arabino-heptonate 7-phosphate <=> 3-Dehydroquinate. 2-Dehydro-3-deoxy-D-arabino-heptonate 7-phosphate <=> 3-Dehydroquinate + Orthophosphate (R03083, EC 4.2.3.4). Catalysed by 3-dehydroquinate synthase: aroB (PTV_033).
(3) 3-Dehydroquinate <=> 3-Dehydroshikimate. 3-Dehydroquinate <=> 3-Dehydroshikimate + H2O (R03084, EC 4.2.1.10). Catalysed by 3-dehydroquinate dehydratase II: aroQ (PTV_220).
(4) 3-Dehydroshikimate <=> Shikimate. Shikimate + NADP+ <=> 3-Dehydroshikimate + NADPH + H+ (R02413, EC 1.1.1.25). Catalysed by shikimate dehydrogenase: aroE (PTV_213).
(5) Shikimate <=> Shikimate 3-phosphate. ATP + Shikimate <=> ADP + Shikimate 3-phosphate (R02412, EC 2.7.1.71). Catalysed by shikimate kinase: aroK (PTV_032).
(6) Shikimate 3-phosphate <=> 5-O-(1-Carboxyvinyl)-3-phosphoshikimate. Phosphoenolpyruvate + Shikimate 3-phosphate <=> Orthophosphate + 5-O-(1-Carboxyvinyl)-3-phosphoshikimate (R03460, EC 2.5.1.19). Catalysed by 3-phosphoshikimate 1-carboxyvinyltransferase: aroA (PTV_253).
(7) 5-O-(1-Carboxyvinyl)-3-phosphoshikimate <=> Chorismate. 5-O-(1-Carboxyvinyl)-3-phosphoshikimate <=> Chorismate + Orthophosphate (R01714, EC 4.2.3.5). Catalysed by chorismate synthase: aroC (PTV_043).

Tryptophan biosynthesis, chorismate => tryptophan (module M00023, complete in this genome)
(1) Chorismate <=> Anthranilate. Chorismate + Ammonia <=> Anthranilate + Pyruvate + H2O (R00985, EC 4.1.3.27). Catalysed by anthranilate synthase component I: trpE (PTV_240); anthranilate synthase component II: trpG (PTV_239). Alternatively: Chorismate + L-Glutamine <=> Anthranilate + Pyruvate + L-Glutamate (R00986, EC 4.1.3.27). Catalysed by anthranilate synthase component I: trpE; anthranilate synthase component II: trpG.
(2) Anthranilate <=> N-(5-Phospho-D-ribosyl)anthranilate. N-(5-Phospho-D-ribosyl)anthranilate + Diphosphate <=> Anthranilate + 5-Phospho-alpha-D-ribose 1-diphosphate (R01073, EC 2.4.2.18). Catalysed by anthranilate phosphoribosyltransferase: trpD (PTV_238).
(3) N-(5-Phospho-D-ribosyl)anthranilate <=> 1-(2-Carboxyphenylamino)-1-deoxy-D-ribulose 5-phosphate (R03509, EC 5.3.1.24). Catalysed by phosphoribosylanthranilate isomerase: trpF (PTV_049).
(4) 1-(2-Carboxyphenylamino)-1-deoxy-D-ribulose 5-phosphate <=> Indoleglycerol phosphate. 1-(2-Carboxyphenylamino)-1-deoxy-D-ribulose 5-phosphate <=> Indoleglycerol phosphate + CO2 + H2O (R03508, EC 4.1.1.48). Catalysed by indole-3-glycerol phosphate synthase: trpC (PTV_237).
(5) Indoleglycerol phosphate <=> L-Tryptophan. L-Serine + Indoleglycerol phosphate <=> L-Tryptophan + D-Glyceraldehyde 3-phosphate + H2O (R02722, EC 4.2.1.20). Catalysed by tryptophan synthase alpha chain: trpA (PTV_071); tryptophan synthase beta chain: trpB (PTV_072).

Threonine biosynthesis, aspartate => homoserine => threonine (module M00018, complete in this genome)
(1) L-Aspartate <=> 4-Phospho-L-aspartate. ATP + L-Aspartate <=> ADP + 4-Phospho-L-aspartate (R00480, EC 2.7.2.4). Catalysed by aspartate kinase: lysC (PTV_194).
(2) 4-Phospho-L-aspartate <=> L-Aspartate 4-semialdehyde. L-Aspartate 4-semialdehyde + Orthophosphate + NADP+ <=> 4-Phospho-L-aspartate + NADPH + H+ (R02291, EC 1.2.1.11). Catalysed by aspartate-semialdehyde dehydrogenase: asd (PTV_047).
(3) L-Aspartate 4-semialdehyde <=> L-Homoserine. L-Homoserine + NAD+ <=> L-Aspartate 4-semialdehyde + NADH + H+ (R01773, EC 1.1.1.3). Catalysed by homoserine dehydrogenase: hom (PTV_093). Alternatively: L-Homoserine + NADP+ <=> L-Aspartate 4-semialdehyde + NADPH + H+ (R01775, EC 1.1.1.3). Catalysed by homoserine dehydrogenase: hom.
(4) L-Homoserine <=> O-Phospho-L-homoserine. ATP + L-Homoserine <=> ADP + O-Phospho-L-homoserine (R01771, EC 2.7.1.39). Catalysed by homoserine kinase type II: thrB (PTV_297).
(5) O-Phospho-L-homoserine <=> L-Threonine. O-Phospho-L-homoserine + H2O <=> L-Threonine + Orthophosphate (R01466, EC 4.2.3.1). Catalysed by threonine synthase: thrC (PTV_092).

Lycopene biosynthesis, geranylgeranyl-PP => lycopene (module M00097, complete in this genome)
(1) Geranylgeranyl diphosphate <=> Prephytoene diphosphate. 2 Geranylgeranyl diphosphate <=> Diphosphate + Prephytoene diphosphate (R02065, EC 2.5.1.32). Catalysed by 15-cis-phytoene synthase: crtB (PTV_230).
(2) Prephytoene diphosphate <=> 15-cis-Phytoene. Prephytoene diphosphate <=> Diphosphate + 15-cis-Phytoene (R04218, EC 2.5.1.32). Catalysed by 15-cis-phytoene synthase: crtB.
(3) 15-cis-Phytoene <=> 15,9'-dicis-Phytofluene. Reaction R09653. No gene is listed for this step.
(4) 15,9'-dicis-Phytofluene <=> 9,15,9'-tricis-zeta-Carotene. Reaction R09654. No gene is listed for this step.
(5) 9,15,9'-tricis-zeta-Carotene <=> 9,9'-dicis-zeta-Carotene. Reaction R09655. No gene is listed for this step.
(6) 9,9'-dicis-zeta-Carotene <=> 7,9,9'-tricis-Neurosporene. Reaction R09656. No gene is listed for this step.
(7) 7,9,9'-tricis-Neurosporene <=> 7,9,7',9'-tetracis-Lycopene. Reaction R09658. No gene is listed for this step.
(8) 7,9,7',9'-tetracis-Lycopene <=> Lycopene. Reaction R07512. No gene is listed for this step.
(9) From the product of step 2: 15-cis-Phytoene <=> all-trans-Phytofluene. 15-cis-Phytoene + Acceptor <=> all-trans-Phytofluene + Reduced acceptor (R09692, EC 1.3.99.28, 1.3.99.29, 1.3.99.31). Catalysed by phytoene desaturase: crtI (PTV_229).
(10) all-trans-Phytofluene <=> all-trans-zeta-Carotene. all-trans-Phytofluene + Acceptor <=> all-trans-zeta-Carotene + Reduced acceptor (R04787, EC 1.3.99.28, 1.3.99.29, 1.3.99.31). Catalysed by phytoene desaturase: crtI.
(11) all-trans-zeta-Carotene <=> all-trans-Neurosporene. all-trans-zeta-Carotene + Reduced acceptor + Oxygen <=> all-trans-Neurosporene + 2 H2O + Acceptor (R04798, EC 1.3.99.26, 1.3.99.28, 1.3.99.31). Catalysed by phytoene desaturase: crtI.
(12) all-trans-Neurosporene <=> Lycopene. all-trans-Neurosporene + Reduced acceptor + Oxygen <=> Lycopene + Acceptor + 2 H2O (R04800, EC 1.3.99.26, 1.3.99.31). Catalysed by phytoene desaturase: crtI.

Leucine biosynthesis, 2-oxoisovalerate => 2-oxoisocaproate (module M00432, complete in this genome)
(1) 3-Methyl-2-oxobutanoic acid + Acetyl-CoA <=> alpha-Isopropylmalate. alpha-Isopropylmalate + CoA <=> Acetyl-CoA + 3-Methyl-2-oxobutanoic acid + H2O (R01213, EC 2.3.3.13). Catalysed by 2-isopropylmalate synthase: leuA (PTV_041).
(2) alpha-Isopropylmalate <=> (2R,3S)-3-Isopropylmalate. alpha-Isopropylmalate <=> 2-Isopropylmaleate + H2O (R03968, EC 4.2.1.33). Catalysed by 3-isopropylmalate/(R)-2-methylmalate dehydratase large subunit: leuC (PTV_044); 3-isopropylmalate/(R)-2-methylmalate dehydratase small subunit: leuD (PTV_045). Then: (2R,3S)-3-Isopropylmalate <=> 2-Isopropylmaleate + H2O (R04001, EC 4.2.1.33). Catalysed by 3-isopropylmalate/(R)-2-methylmalate dehydratase large subunit: leuC; 3-isopropylmalate/(R)-2-methylmalate dehydratase small subunit: leuD.
(3) (2R,3S)-3-Isopropylmalate => 4-Methyl-2-oxopentanoate. (2R,3S)-3-Isopropylmalate + NAD+ <=> (2S)-2-Isopropyl-3-oxosuccinate + NADH + H+ (R04426, EC 1.1.1.85). Catalysed by 3-isopropylmalate dehydrogenase: leuB (PTV_046). Then: 4-Methyl-2-oxopentanoate + CO2 <=> (2S)-2-Isopropyl-3-oxosuccinate (R01652). Non-enzymatic.

Valine/isoleucine biosynthesis, pyruvate => valine / 2-oxobutanoate => isoleucine (module M00019, partly present)
(1) Pyruvate <=> (S)-2-Acetolactate. (S)-2-Acetolactate + CO2 <=> 2 Pyruvate (R00226, EC 2.2.1.6). Catalysed by acetolactate synthase I/II/III large subunit: ilvI (PTV_099); acetolactate synthase I/III small subunit: ilvH (PTV_098).
(2) (S)-2-Acetolactate <=> 3-Hydroxy-3-methyl-2-oxobutanoic acid (R05071, EC 1.1.1.86). Catalysed by ketol-acid reductoisomerase: ilvC (PTV_097).
(3) 3-Hydroxy-3-methyl-2-oxobutanoic acid <=> (R)-2,3-Dihydroxy-3-methylbutanoate. (R)-2,3-Dihydroxy-3-methylbutanoate + NADP+ <=> 3-Hydroxy-3-methyl-2-oxobutanoic acid + NADPH + H+ (R04440, EC 1.1.1.86). Catalysed by ketol-acid reductoisomerase: ilvC.
Alternative to steps 2-3: (S)-2-Acetolactate => (R)-2,3-Dihydroxy-3-methylbutanoate. (R)-2,3-Dihydroxy-3-methylbutanoate + NADP+ <=> (S)-2-Acetolactate + NADPH + H+ (R04439, EC 1.1.1.86). Catalysed by ketol-acid reductoisomerase: ilvC.
(4) (R)-2,3-Dihydroxy-3-methylbutanoate <=> 3-Methyl-2-oxobutanoic acid. (R)-2,3-Dihydroxy-3-methylbutanoate <=> 3-Methyl-2-oxobutanoic acid + H2O (R04441, EC 4.2.1.9). Catalysed by dihydroxy-acid dehydratase: ilvD (PTV_188).
(5) 3-Methyl-2-oxobutanoic acid <=> L-Valine. Reaction R01214. No gene is listed for this step.
(6) New starting compound: 2-Oxobutanoate <=> (S)-2-Aceto-2-hydroxybutanoate. Pyruvate + 2-Oxobutanoate <=> (S)-2-Aceto-2-hydroxybutanoate + CO2 (R08648, EC 2.2.1.6). Catalysed by acetolactate synthase I/II/III large subunit: ilvI; acetolactate synthase I/III small subunit: ilvH.
(7) (S)-2-Aceto-2-hydroxybutanoate <=> (R)-3-Hydroxy-3-methyl-2-oxopentanoate (R05069, EC 1.1.1.86). Catalysed by ketol-acid reductoisomerase: ilvC.
(8) (R)-3-Hydroxy-3-methyl-2-oxopentanoate <=> (R)-2,3-Dihydroxy-3-methylpentanoate. (R)-2,3-Dihydroxy-3-methylpentanoate + NADP+ <=> (R)-3-Hydroxy-3-methyl-2-oxopentanoate + NADPH + H+ (R05068, EC 1.1.1.86). Catalysed by ketol-acid reductoisomerase: ilvC.
(9) (R)-2,3-Dihydroxy-3-methylpentanoate <=> (S)-3-Methyl-2-oxopentanoic acid. (R)-2,3-Dihydroxy-3-methylpentanoate <=> (S)-3-Methyl-2-oxopentanoic acid + H2O (R05070, EC 4.2.1.9). Catalysed by dihydroxy-acid dehydratase: ilvD.
(10) (S)-3-Methyl-2-oxopentanoic acid <=> L-Isoleucine. Reaction R02199. No gene is listed for this step.

Lysine biosynthesis, DAP aminotransferase pathway, aspartate => lysine (module M00527, partly present)
(1) L-Aspartate <=> 4-Phospho-L-aspartate. Reaction R00480 (lysC), as in step 1 of module M00018.
(2) 4-Phospho-L-aspartate <=> L-Aspartate 4-semialdehyde. Reaction R02291 (asd), as in step 2 of module M00018.
(3) L-Aspartate 4-semialdehyde <=> (2S,4S)-4-Hydroxy-2,3,4,5-tetrahydrodipicolinate. L-Aspartate 4-semialdehyde + Pyruvate <=> (2S,4S)-4-Hydroxy-2,3,4,5-tetrahydrodipicolinate + H2O (R10147, EC 4.3.3.7). Catalysed by 4-hydroxy-tetrahydrodipicolinate synthase: dapA (PTV_170).
(4) (2S,4S)-4-Hydroxy-2,3,4,5-tetrahydrodipicolinate <=> 2,3,4,5-Tetrahydrodipicolinate. 2,3,4,5-Tetrahydrodipicolinate + NAD+ + H2O <=> (2S,4S)-4-Hydroxy-2,3,4,5-tetrahydrodipicolinate + NADH + H+ (R04198, EC 1.17.1.8). Catalysed by 4-hydroxy-tetrahydrodipicolinate reductase: dapB (PTV_014). Alternatively: 2,3,4,5-Tetrahydrodipicolinate + NADP+ + H2O <=> (2S,4S)-4-Hydroxy-2,3,4,5-tetrahydrodipicolinate + NADPH + H+ (R04199, EC 1.17.1.8). Catalysed by 4-hydroxy-tetrahydrodipicolinate reductase: dapB.
(5) 2,3,4,5-Tetrahydrodipicolinate <=> LL-2,6-Diaminoheptanedioate. Reaction R07613. No gene is listed for this step.
(6) LL-2,6-Diaminoheptanedioate <=> meso-2,6-Diaminoheptanedioate (R02735, EC 5.1.1.7). Catalysed by diaminopimelate epimerase: dapF (PTV_292).
(7) meso-2,6-Diaminoheptanedioate <=> L-Lysine. meso-2,6-Diaminoheptanedioate <=> L-Lysine + CO2 (R00451, EC 4.1.1.20). Catalysed by diaminopimelate decarboxylase: lysA (PTV_293).

Histidine biosynthesis, PRPP => histidine (module M00026, partly present)
(1) 5-Phospho-alpha-D-ribose 1-diphosphate <=> 1-(5-Phospho-D-ribosyl)-ATP. 1-(5-Phospho-D-ribosyl)-ATP + Diphosphate <=> ATP + 5-Phospho-alpha-D-ribose 1-diphosphate (R01071, EC 2.4.2.17). Catalysed by ATP phosphoribosyltransferase: hisG (PTV_225); ATP phosphoribosyltransferase regulatory subunit: hisZ (PTV_184).
(2) 1-(5-Phospho-D-ribosyl)-ATP <=> Phosphoribosyl-AMP. Reaction R04035. No gene is listed for this step.
(3) Phosphoribosyl-AMP <=> 5-(5-Phospho-D-ribosylaminoformimino)-1-(5-phosphoribosyl)-imidazole-4-carboxamide. Phosphoribosyl-AMP + H2O <=> 5-(5-Phospho-D-ribosylaminoformimino)-1-(5-phosphoribosyl)-imidazole-4-carboxamide (R04037, EC 3.5.4.19). Catalysed by phosphoribosyl-AMP cyclohydrolase: hisI (PTV_056).
(4) 5-(5-Phospho-D-ribosylaminoformimino)-1-(5-phosphoribosyl)-imidazole-4-carboxamide <=> N-(5'-Phospho-D-1'-ribulosylformimino)-5-amino-1-(5''-phospho-D-ribosyl)-4-imidazolecarboxamide (R04640, EC 5.3.1.16). Catalysed by phosphoribosylformimino-5-aminoimidazole carboxamide ribotide isomerase: hisA (PTV_300).
(5) N-(5'-Phospho-D-1'-ribulosylformimino)-5-amino-1-(5''-phospho-D-ribosyl)-4-imidazolecarboxamide <=> D-erythro-1-(Imidazol-4-yl)glycerol 3-phosphate. N-(5'-Phospho-D-1'-ribulosylformimino)-5-amino-1-(5''-phospho-D-ribosyl)-4-imidazolecarboxamide + L-Glutamine <=> D-erythro-1-(Imidazol-4-yl)glycerol 3-phosphate + 1-(5'-Phosphoribosyl)-5-amino-4-imidazolecarboxamide + L-Glutamate (R04558, EC 4.3.2.10). Catalysed by imidazole glycerol-phosphate synthase subunit HisF: hisF (PTV_299); imidazole glycerol-phosphate synthase subunit HisH: hisH (PTV_301).
(6) D-erythro-1-(Imidazol-4-yl)glycerol 3-phosphate <=> 3-(Imidazol-4-yl)-2-oxopropyl phosphate. D-erythro-1-(Imidazol-4-yl)glycerol 3-phosphate <=> 3-(Imidazol-4-yl)-2-oxopropyl phosphate + H2O (R03457, EC 4.2.1.19). Catalysed by imidazoleglycerol-phosphate dehydratase: hisB (PTV_302).
(7) 3-(Imidazol-4-yl)-2-oxopropyl phosphate <=> L-Histidinol phosphate. L-Histidinol phosphate + 2-Oxoglutarate <=> 3-(Imidazol-4-yl)-2-oxopropyl phosphate + L-Glutamate (R03243, EC 2.6.1.9). Catalysed by histidinol-phosphate aminotransferase: hisC (PTV_298).
(8) L-Histidinol phosphate <=> L-Histidinol. Reaction R03013. No gene is listed for this step.
(9) L-Histidinol <=> L-Histidinal. Reaction R03012. No gene is listed for this step.
(10) L-Histidinal <=> L-Histidine. Reaction R01163. No gene is listed for this step.

Ornithine-ammonia cycle (module M00978, partly present)
(1) Ammonia <=> L-Glutamine. Reaction R00253. No gene is listed for this step.
(2) L-Glutamine <=> Carbamoyl phosphate. 2 ATP + L-Glutamine + HCO3- + H2O <=> 2 ADP + Orthophosphate + L-Glutamate + Carbamoyl phosphate (R00575, EC 6.3.5.5). Catalysed by carbamoyl-phosphate synthase large subunit: carB (PTV_012); carbamoyl-phosphate synthase small subunit: carA (PTV_013).
(3) Carbamoyl phosphate <=> L-Citrulline. Carbamoyl phosphate + L-Ornithine <=> Orthophosphate + L-Citrulline (R01398, EC 2.1.3.3). Catalysed by ornithine carbamoyltransferase: arcB (PTV_258).
(4) L-Citrulline <=> N-(L-Arginino)succinate. ATP + L-Citrulline + L-Aspartate <=> AMP + Diphosphate + N-(L-Arginino)succinate (R01954, EC 6.3.4.5). Catalysed by argininosuccinate synthase: argG (PTV_249).
(5) N-(L-Arginino)succinate <=> L-Arginine. N-(L-Arginino)succinate <=> Fumarate + L-Arginine (R01086, EC 4.3.2.1). Catalysed by argininosuccinate lyase: argH (PTV_294).
(6) L-Arginine <=> CO2 + Ammonia. Reaction R13308. No gene is listed for this step.

Zeaxanthin biosynthesis, lycopene => beta-carotene => zeaxanthin (module M01045, partly present)
(1) Lycopene <=> gamma-Carotene (R05341, EC 5.5.1.19). Catalysed by lycopene beta-cyclase: crtY (PTV_231).
(2) gamma-Carotene <=> beta-Carotene (R03824, EC 5.5.1.19). Catalysed by lycopene beta-cyclase: crtY.
(3) beta-Carotene <=> beta-Cryptoxanthin. Reaction R07558. No gene is listed for this step.
(4) beta-Cryptoxanthin <=> Zeaxanthin. Reaction R07559. No gene is listed for this step.

Further reactions
L-Glutamate <=> L-Glutamyl-tRNA(Glu). tRNA(Glu) + L-Glutamate + ATP <=> L-Glutamyl-tRNA(Glu) + Diphosphate + AMP (R05578, EC 6.1.1.17). Catalysed by glutamyl-tRNA synthetase: gltX (PTV_079).
Glycine <=> Ammonia. Glycine + Tetrahydrofolate + NAD+ <=> 5,10-Methylenetetrahydrofolate + Ammonia + CO2 + NADH + H+ (R01221, EC 1.4.1.27). Catalysed by dihydrolipoyl dehydrogenase: lpd (PTV_076).
Anthraniloyl-CoA <=> 2-Methylquinolin-4-ol. Anthraniloyl-CoA + 2 Malonyl-CoA <=> 2-Methylquinolin-4-ol + 3 CO2 + 3 CoA (R12049, EC 2.3.1.-). Catalysed by acyl carrier protein: acpP (PTV_038).
Indoleglycerol phosphate <=> Indole. Indoleglycerol phosphate <=> Indole + D-Glyceraldehyde 3-phosphate (R02340, EC 4.2.1.20). Catalysed by tryptophan synthase alpha chain: trpA; tryptophan synthase beta chain: trpB.
delta-Carotene <=> alpha-Carotene (R06962, EC 5.5.1.19). Catalysed by lycopene beta-cyclase: crtY.
Chorismate <=> Prephenate (R01715, EC 5.4.99.5). Catalysed by chorismate mutase / prephenate dehydratase: pheA (PTV_254).
Prephenate <=> Phenylpyruvate. Prephenate <=> Phenylpyruvate + H2O + CO2 (R01373, EC 4.2.1.51). Catalysed by chorismate mutase / prephenate dehydratase: pheA.
Phenylpyruvate <=> L-Phenylalanine. L-Phenylalanine + 2-Oxoglutarate <=> Phenylpyruvate + L-Glutamate (R00694, EC 2.6.1.9). Catalysed by histidinol-phosphate aminotransferase: hisC.
L-Arogenate <=> L-Phenylalanine. L-Arogenate <=> L-Phenylalanine + H2O + CO2 (R00691, EC 4.2.1.51). Catalysed by chorismate mutase / prephenate dehydratase: pheA.
Pyruvate <=> Acetyl-CoA. Pyruvate + CoA + NAD+ <=> Acetyl-CoA + CO2 + NADH + H+ (R00209, EC 1.2.1.104). Catalysed by pyruvate dehydrogenase E1 component: aceE (PTV_169); dihydrolipoyl dehydrogenase: lpd; pyruvate dehydrogenase E2 component (dihydrolipoyllysine-residue acetyltransferase): aceF (PTV_168).
L-Tyrosine <=> 3-(4-Hydroxyphenyl)pyruvate. L-Tyrosine + 2-Oxoglutarate <=> 3-(4-Hydroxyphenyl)pyruvate + L-Glutamate (R00734, EC 2.6.1.9). Catalysed by histidinol-phosphate aminotransferase: hisC.
all-trans-Neurosporene <=> beta-Zeacarotene (R04801, EC 5.5.1.19). Catalysed by lycopene beta-cyclase: crtY.
2-Oxoglutarate <=> Succinyl-CoA. 2-Oxoglutarate + CoA + NAD+ <=> Succinyl-CoA + CO2 + NADH + H+ (R08549, EC 1.2.1.105). Catalysed by 2-oxoglutarate dehydrogenase E1 component: sucA (PTV_078); dihydrolipoyl dehydrogenase: lpd; 2-oxoglutarate dehydrogenase E2 component (dihydrolipoamide succinyltransferase): sucB (PTV_077).
Heme <=> Heme O. Heme + H2O + trans,trans-Farnesyl diphosphate <=> Heme O + Diphosphate (R07411, EC 2.5.1.141). Catalysed by heme o synthase: cyoE (PTV_152).
L-Serine <=> Pyruvate. L-Serine <=> Pyruvate + Ammonia (R00220, EC 4.3.1.19). Catalysed by threonine dehydratase: ilvA (PTV_277).
2-(2'-Methylthio)ethylmalic acid <=> 3-(2'-Methylthio)ethylmalic acid (R08620, EC 4.2.1.170). Catalysed by 3-isopropylmalate/(R)-2-methylmalate dehydratase large subunit: leuC.
L-Homocysteine <=> L-Methionine. 5-Methyltetrahydropteroyltri-L-glutamate + L-Homocysteine <=> Tetrahydropteroyltri-L-glutamate + L-Methionine (R04405, EC 2.1.1.14). Catalysed by 5-methyltetrahydropteroyltriglutamate--homocysteine methyltransferase: metE (PTV_028).
Ammonia <=> L-Glutamine. L-Glutamine + H2O <=> L-Glutamate + Ammonia (R00256, EC 6.3.5.5). Catalysed by carbamoyl-phosphate synthase large subunit: carB; carbamoyl-phosphate synthase small subunit: carA.
D-Ribose 5-phosphate <=> 5-Phospho-alpha-D-ribose 1-diphosphate. ATP + D-Ribose 5-phosphate <=> AMP + 5-Phospho-alpha-D-ribose 1-diphosphate (R01049, EC 2.7.6.1). Catalysed by ribose-phosphate pyrophosphokinase: prs (PTV_233).
2-Oxoadipate <=> Glutaryl-CoA. 2-Oxoadipate + CoA + NAD+ <=> Glutaryl-CoA + CO2 + NADH + H+ (R01933, EC 1.2.1.-). Catalysed by dihydrolipoyl dehydrogenase: lpd; 2-oxoglutarate dehydrogenase E2 component (dihydrolipoamide succinyltransferase): sucB.
Indole <=> L-Tryptophan. L-Serine + Indole <=> L-Tryptophan + H2O (R00674, EC 4.2.1.20). Catalysed by tryptophan synthase alpha chain: trpA; tryptophan synthase beta chain: trpB.
beta-D-Glucose 6-phosphate <=> D-Glucono-1,5-lactone 6-phosphate. beta-D-Glucose 6-phosphate + NADP+ <=> D-Glucono-1,5-lactone 6-phosphate + NADPH + H+ (R02736, EC 1.1.1.363, 1.1.1.49). Catalysed by glucose-6-phosphate 1-dehydrogenase: zwf (PTV_216).
6-Phospho-D-gluconate <=> D-Ribulose 5-phosphate. 6-Phospho-D-gluconate + NADP+ <=> D-Ribulose 5-phosphate + CO2 + NADPH + H+ (R01528, EC 1.1.1.44). Catalysed by 6-phosphogluconate dehydrogenase: gnd (PTV_172).
6-Phospho-D-gluconate <=> D-Ribulose 5-phosphate. 6-Phospho-D-gluconate + NAD+ <=> D-Ribulose 5-phosphate + CO2 + NADH + H+ (R10221, EC 1.1.1.343). Catalysed by 6-phosphogluconate dehydrogenase: gnd.
beta-D-Glucose 6-phosphate <=> D-Glucono-1,5-lactone 6-phosphate. beta-D-Glucose 6-phosphate + NAD+ <=> D-Glucono-1,5-lactone 6-phosphate + NADH + H+ (R10907, EC 1.1.1.363). Catalysed by glucose-6-phosphate 1-dehydrogenase: zwf.
D-Glucose 6-phosphate <=> D-Glucose. ATP + D-Glucose <=> ADP + D-Glucose 6-phosphate (R00299, EC 2.7.1.2). Catalysed by glucokinase: glk (PTV_215).
L-Threonine <=> 2-Oxobutanoate. L-Threonine <=> 2-Oxobutanoate + Ammonia (R00996, EC 4.3.1.19). Catalysed by threonine dehydratase: ilvA.
beta-D-Glucose <=> beta-D-Glucose 6-phosphate. ATP + beta-D-Glucose <=> ADP + beta-D-Glucose 6-phosphate (R01600, EC 2.7.1.2). Catalysed by glucokinase: glk.
alpha-D-Glucose <=> alpha-D-Glucose 6-phosphate. ATP + alpha-D-Glucose <=> ADP + alpha-D-Glucose 6-phosphate (R01786, EC 2.7.1.2). Catalysed by glucokinase: glk.
N-Acetylornithine <=> N-Acetyl-L-glutamate 5-semialdehyde. N-Acetylornithine + 2-Oxoglutarate <=> N-Acetyl-L-glutamate 5-semialdehyde + L-Glutamate (R02283, EC 2.6.1.11). Catalysed by acetylornithine/N-succinyldiaminopimelate aminotransferase: argD (PTV_068).
Prephytoene diphosphate <=> all-trans-Phytoene + Diphosphate (R07270, EC 2.5.1.32). Catalysed by 15-cis-phytoene synthase: crtB.
Enzyme N6-(dihydrolipoyl)lysine + NAD+ <=> Enzyme N6-(lipoyl)lysine + NADH + H+ (R07618, EC 1.8.1.4). Catalysed by dihydrolipoyl dehydrogenase: lpd.

Modules complete in this genome
Shikimate pathway, phosphoenolpyruvate + erythrose-4P => chorismate (M00022)
Tryptophan biosynthesis, chorismate => tryptophan (M00023)
Threonine biosynthesis, aspartate => homoserine => threonine (M00018)
Lycopene biosynthesis, geranylgeranyl-PP => lycopene (M00097)
Leucine biosynthesis, 2-oxoisovalerate => 2-oxoisocaproate (M00432)
